One subsystem of Path2Models BMID000000142617, a genome-scale metabolic model of Roseburia intestinalis M50/1: 8 reactions and 10 genes.
The model assigns no subsystems; reactions are grouped by the KEGG pathway of their KEGG reaction, so a group may be only a fragment of its pathway. Arrows are two-way because the pipeline did not curate directions.

1. Acetyl-CoA:acetyl-CoA C-acetyltransferase, EC 2.3.1.16, 2.3.1.9
   CoA + acetoacetyl-CoA(4-) ⇌ 2 acetyl-CoA(4-)  (intracellular)
   Genes: ROI_30650
   KEGG R00238

2. pyruvate:ferredoxin 2-oxidoreductase (CoA-acetylating), EC 1.2.7.-, 1.2.7.1
   H(+) + CO(2) + reduced ferredoxin + acetyl-CoA(4-) ⇌ CoA + oxidized ferredoxin + pyruvate  (intracellular)
   Genes: ROI_40260 or ROI_40270 or ROI_16660 or ROI_19110
   KEGG R01196

3. pyruvate:pyruvate acetaldehydetransferase (decarboxylating), EC 2.2.1.6, 4.1.3.18
   H(+) + 2 pyruvate ⇌ CO(2) + 2-acetyllactate  (intracellular)
   Genes: ROI_13130 or ROI_24400 or ROI_35410
   KEGG R00006, R00226

4. Acetyl-CoA:formate C-acetyltransferase, EC 1.97.1.4, 2.3.1.54
   CoA + pyruvate ⇌ acetyl-CoA(4-) + formate  (intracellular)
   Genes: ROI_16660 or ROI_40260 or ROI_40270
   KEGG R00212

5. (S)-3-Hydroxybutanoyl-CoA:NADP+ oxidoreductase, EC 1.1.1.157, 1.1.1.35
   H(+) + acetoacetyl-CoA(4-) + NADPH ⇌ (S)-3-hydroxybutanoyl-CoA(4-) + NADP(+)  (intracellular)
   Genes: ROI_30660
   KEGG R01976

6. (S)-3-Hydroxybutanoyl-CoA:NAD+ oxidoreductase, EC 1.1.1.157, 1.1.1.211, 1.1.1.35
   H(+) + NADH(2-) + acetoacetyl-CoA(4-) ⇌ (S)-3-hydroxybutanoyl-CoA(4-) + NAD(+)  (intracellular)
   Genes: ROI_30660
   KEGG R01975

7. (S)-3-Hydroxybutanoyl-CoA hydro-lyase, EC 4.2.1.-, 4.2.1.116, 4.2.1.17, 4.2.1.55
   H2O + crotonoyl-CoA(4-) ⇌ (S)-3-hydroxybutanoyl-CoA(4-)  (intracellular)
   Genes: ROI_08630
   KEGG R03026

8. (3R)-3-Hydroxybutanoyl-CoA hydro-lyase, EC 1.1.1.36, 4.2.1.55
   H2O + crotonoyl-CoA(4-) ⇌ (R)-3-hydroxybutanoyl-CoA(4-)  (intracellular)
   Genes: ROI_08630
   KEGG R03027

Genes: ROI_40260, ROI_40270, ROI_16660, ROI_19110, ROI_30650, ROI_13130, ROI_24400, ROI_35410, ROI_30660, ROI_08630

Subsystem: Butanoate metabolism